# Cardiolipin Biosynthesis CL(22:6(4Z,7Z,10Z,13Z,16Z,19Z)/16:1(9Z)/16:1(9Z)/18:1(9Z)) (SMP0690148)

Organism: Rattus norvegicus
Category: Metabolite Pathway / Metabolic
Propagated by homology from SMP02371

## Description
Cardiolipin (CL) is an important component of the inner mitochondrial membrane where it constitutes about 20% of the total lipid composition. It is essential for the optimal function of numerous enzymes that are involved in mitochondrial energy metabolism (Wikipedia). Cardiolipin biosynthesis occurs mainly in the mitochondria, but there also exists an alternative synthesis route for CDP-diacylglycerol that takes place in the endoplasmic reticulum. This second route may supplement this pathway. All membrane-localized enzymes are coloured dark green in the image. First, dihydroxyacetone phosphate (or glycerone phosphate) from glycolysis is used by the cytosolic enzyme glycerol-3-phosphate dehydrogenase [NAD(+)] to synthesize sn-glycerol 3-phosphate. Second, the mitochondrial outer membrane enzyme glycerol-3-phosphate acyltransferase esterifies an acyl-group to the sn-1 position of sn-glycerol 3-phosphate to form 1-acyl-sn-glycerol 3-phosphate (lysophosphatidic acid or LPA). Third, the enzyme 1-acyl-sn-glycerol-3-phosphate acyltransferase converts LPA into phosphatidic acid (PA or 1,2-diacyl-sn-glycerol 3-phosphate) by esterifying an acyl-group to the sn-2 position of the glycerol backbone. PA is then transferred to the inner mitochondrial membrane to continue cardiolipin synthesis. Fourth, magnesium-dependent phosphatidate cytidylyltransferase catalyzes the conversion of PA into CDP-diacylglycerol. Fifth, CDP-diacylglycerol--glycerol-3-phosphate 3-phosphatidyltransferase synthesizes phosphatidylglycerophosphate (PGP). Sixth, phosphatidylglycerophosphatase and protein-tyrosine phosphatase dephosphorylates PGP to form phosphatidylglycerol (PG). Last, cardiolipin synthase catalyzes the synthesis of cardiolipin by transferring a phosphatidyl group from a second CDP-diacylglycerol to PG. It requires a divalent metal cation cofactor.

## References
PMID 15057822, PMID 22673903, PMID 15489334, PMID 15632090